adipate biosynthesis in Nostoc punctiforme
Subsystem of Nostoc-punctiforme (paromita98/RECONSTRUCTION-OF-GENOME-SCALE-METABOLIC-MODEL), a genome-scale metabolic model of Nostoc punctiforme. It holds 44 reactions and 1 gene.

1. Succinate:CoA ligase (ADP-forming), EC 6.2.1.5
   ATP + CoA + Succinate <=> Phosphate + ADP + Succinyl-CoA  (cytosol)

2. Succinyl-CoA:acetyl-CoA C-acyltransferase, EC 2.3.1.16
   CoA + 3-Oxoadipyl-CoA => Acetyl-CoA + Succinyl-CoA  (cytosol)

3. (S)-3-Hydroxybutanoyl-CoA:NAD+ oxidoreductase, EC 1.1.1.35
   NAD + (S)-3-Hydroxybutyryl-CoA <=> H+ + NADH + Acetoacetyl-CoA  (cytosol)
   Genes: NC_010628_1_4313348_4312551

4. Itaconate:CoA ligase (ADP-forming), EC 6.2.1.5
   H+ + ATP + CoA + Itaconate <=> Phosphate + ADP + Itaconyl-CoA  (cytosol)

5. 3-Hydroxypropionyl-CoA hydro-lyase, EC 4.2.1.116
   3-Hydroxypropanoyl-CoA <=> H2O + Acrylyl-CoA  (cytosol)

6. 3-Hydroxyisopentyl-CoA hydro-lyase, EC 4.2.1.17
   3-Hydroxyisovaleryl-CoA <=> H2O + H+ + Dimethylacryloyl-CoA  (cytosol)

7. (S)-3-Hydroxydodecanoyl-CoA hydro-lyase, EC 4.2.1.17
   (S)-3-Hydroxydodecanoyl-CoA <=> H2O + (2E)-Dodecenoyl-CoA  (cytosol)

8. (2S,3S)-3-Hydroxy-2-methylbutanoyl-CoA hydro-liase, EC 4.2.1.17
   2-methyl-3-hydroxy-butyryl-CoA <=> H2O + Tiglyl-CoA  (cytosol)

9. Enoyl-CoA-hydratase-1, EC 4.2.1.17
   H2O + H+ + Tiglyl-CoA <=> 3-Hydroxy-2-methyl-butyryl-CoA  (cytosol)

10. (S)-3-Hydroxyisobutyryl-CoA hydro-lyase, EC 4.2.1.17
   H2O + Methacrylyl-CoA <=> (S)-3-Hydroxyisobutyryl-CoA  (cytosol)

11. (S)-3-Hydroxyhexadecanoyl-CoA:NAD+ oxidoreductase, EC 1.1.1.35
   NAD + (S)-3-Hydroxyhexadecanoyl-CoA <=> H+ + NADH + 3-Oxopalmitoyl-CoA  (cytosol)
   Genes: NC_010628_1_4313348_4312551

12. (S)-3-Hydroxyhexadecanoyl-CoA hydro-lyase, EC 4.2.1.17
   (S)-3-Hydroxyhexadecanoyl-CoA <=> H2O + (2E)-Hexadecenoyl-CoA  (cytosol)

13. (S)-3-Hydroxydodecanoyl-CoA:NAD+ oxidoreductase, EC 1.1.1.35
   NAD + (S)-3-Hydroxydodecanoyl-CoA <=> H+ + NADH + 3-Oxododecanoyl-CoA  (cytosol)
   Genes: NC_010628_1_4313348_4312551

14. (S)-Hydroxydecanoyl-CoA:NAD+ oxidoreductase, EC 1.1.1.35
   NAD + (S)-Hydroxydecanoyl-CoA <=> H+ + NADH + 3-Oxodecanoyl-CoA  (cytosol)
   Genes: NC_010628_1_4313348_4312551

15. (S)-Hydroxydecanoyl-CoA hydro-lyase, EC 4.2.1.17
   (S)-Hydroxydecanoyl-CoA <=> H2O + (2E)-Decenoyl-CoA  (cytosol)

16. (S)-Hydroxyoctanoyl-CoA:NAD+ oxidoreductase, EC 1.1.1.35
   NAD + (S)-Hydroxyoctanoyl-CoA <=> H+ + NADH + 3-Oxooctanoyl-CoA  (cytosol)
   Genes: NC_010628_1_4313348_4312551

17. (S)-Hydroxyoctanoyl-CoA hydro-lyase, EC 4.2.1.17
   (S)-Hydroxyoctanoyl-CoA <=> H2O + (2E)-Octenoyl-CoA  (cytosol)

18. (S)-Hydroxyhexanoyl-CoA:NAD+ oxidoreductase, EC 1.1.1.35
   NAD + (S)-Hydroxyhexanoyl-CoA <=> H+ + NADH + 3-Oxohexanoyl-CoA  (cytosol)
   Genes: NC_010628_1_4313348_4312551

19. (S)-Hydroxyhexanoyl-CoA hydro-lyase, EC 4.2.1.17
   (S)-Hydroxyhexanoyl-CoA <=> H2O + (2E)-Hexenoyl-CoA  (cytosol)

20. 3alpha,7alpha,24-trihydroxy-5beta-cholestanoyl-CoA:NAD+ oxidoreductase, EC 1.1.1.35
   NAD + 3alpha,7alpha,24-Trihydroxy-5beta-cholestanoyl-CoA <=> H+ + NADH + 3alpha,7alpha-Dihydroxy-5beta-24-oxocholestanoyl-CoA  (cytosol)
   Genes: NC_010628_1_4313348_4312551

21. 3alpha,7alpha,12alpha,24-tetrahydroxy-5beta-cholestanoyl-CoA:NAD+ oxidoreductase, EC 1.1.1.35
   NAD + 3alpha,7alpha,12alpha,24-Tetrahydroxy-5beta-cholestanoyl-CoA <=> H+ + NADH + 3alpha,7alpha,12alpha-Trihydroxy-5beta-24-oxocholestanoyl-CoA  (cytosol)
   Genes: NC_010628_1_4313348_4312551

22. 3alpha,7alpha,12alpha,24-tetrahydroxy-5beta-cholestanoyl-CoA:NAD+ oxidoreductase, EC 1.1.1.35
   NAD + (24R,25R)-3alpha,7alpha,12alpha,24-Tetrahydroxy-5beta-cholestan-26- oyl-CoA <=> H+ + NADH + 3alpha,7alpha,12alpha-Trihydroxy-5beta-24-oxocholestanoyl-CoA  (cytosol)
   Genes: NC_010628_1_4313348_4312551

23. (3S)-3-Hydroxyacyl-CoA:NAD+ oxidoreductase, EC 1.1.1.35
   NAD + (Hydroxymethylphenyl)succinyl-CoA <=> H+ + NADH + Benzoylsuccinyl-CoA  (cytosol)
   Genes: NC_010628_1_4313348_4312551

24. cis-2-Methyl-5-isopropylhexa-2,5-dienoyl-CoA hydro-lyase, EC 4.2.1.17
   H2O + cis-2-Methyl-5-isopropylhexa-2,5-dienoyl-CoA <=> 3-Hydroxy-2,6-dimethyl-5-methylene-heptanoyl-CoA  (cytosol)

25. trans-2-Methyl-5-isopropylhexa-2,5-dienoyl-CoA hydro-lyase, EC 4.2.1.17
   H2O + trans-2-Methyl-5-isopropylhexa-2,5-dienoyl-CoA <=> 3-Hydroxy-2,6-dimethyl-5-methylene-heptanoyl-CoA  (cytosol)

26. (S)-3-hydroxyacyl-CoA:NAD+ oxidoreductase, EC 1.1.1.35
   H+ + NADH + 3-Oxoadipyl-CoA => NAD + (3S)-3-Hydroxyadipyl-CoA  (cytosol)
   Genes: NC_010628_1_4313348_4312551

27. (3S)-3-hydroxyacyl-CoA hydro-lyase, EC 4.2.1.17
   H2O + 5-Carboxy-2-pentenoyl-CoA <=> H+ + (3S)-3-Hydroxyadipyl-CoA  (cytosol)

28. (3S)-3-Hydroxyacyl-CoA:NAD+ oxidoreductase, EC 1.1.1.35
   NAD + (S)-3-Hydroxyacyl-CoA <=> H+ + NADH + 3-Oxoacyl-CoA  (cytosol)
   Genes: NC_010628_1_4313348_4312551

29. (3S)-3-Hydroxyacyl-CoA hydro-lyase, EC 4.2.1.17
   (S)-3-Hydroxyacyl-CoA <=> H2O + trans-2-Enoyl-CoA  (cytosol)

30. (3R)-3-Hydroxyacyl-CoA hydro-lyase, EC 4.2.1.17
   (R)-3-Hydroxyacyl-CoA <=> H2O + cis-2,3-Dehydroacyl-CoA  (cytosol)

31. (S)-3-Hydroxytetradecanoyl-CoA:NAD+ oxidoreductase, EC 1.1.1.35
   H+ + NADH + 3-Oxotetradecanoyl-CoA => NAD + (S)-3-Hydroxytetradecanoyl-CoA  (cytosol)
   Genes: NC_010628_1_4313348_4312551

32. (S)-3-Hydroxytetradecanoyl-CoA hydro-lyase, EC 4.2.1.17
   (S)-3-Hydroxytetradecanoyl-CoA <=> H2O + (2E)-Tetradecenoyl-CoA  (cytosol)

33. rxn07679, EC 4.2.1.17
   3-Hydroxy-OPC8-CoA <=> H2O + trans-2-Enoyl-OPC8-CoA  (cytosol)

34. rxn07680, EC 1.1.1.35
   NAD + 3-Hydroxy-OPC8-CoA <=> H+ + NADH + 3-Oxo-OPC8-CoA  (cytosol)
   Genes: NC_010628_1_4313348_4312551

35. rxn07683, EC 4.2.1.17
   3-Hydroxy-OPC6-CoA <=> H2O + trans-2-Enoyl-OPC6-CoA  (cytosol)

36. rxn07684, EC 1.1.1.35
   NAD + 3-Hydroxy-OPC6-CoA <=> H+ + NADH + 3-Oxo-OPC6-CoA  (cytosol)
   Genes: NC_010628_1_4313348_4312551

37. rxn07687, EC 4.2.1.17
   3-Hydroxy-OPC4-CoA <=> H2O + trans-2-Enoyl-OPC4-CoA  (cytosol)

38. rxn07688, EC 1.1.1.35
   NAD + 3-Hydroxy-OPC4-CoA <=> H+ + NADH + 3-Oxo-OPC4-CoA  (cytosol)
   Genes: NC_010628_1_4313348_4312551

39. 3-hydroxy-5-methylhex-4-enoyl-CoA hydro-lyase, EC 4.2.1.17
   H2O + (2E)-5-Methylhexa-2,4-dienoyl-CoA <=> 3-Hydroxy-5-methylhex-4-enoyl-CoA  (cytosol)

40. 3-hydroxy-5-methylhex-4-enoyl-CoA:NAD+ oxidoreductase, EC 1.1.1.35
   NAD + 3-Hydroxy-5-methylhex-4-enoyl-CoA <=> H+ + NADH + 5-Methyl-3-oxo-4-hexenoyl-CoA  (cytosol)
   Genes: NC_010628_1_4313348_4312551

41. 3-hydroxyacyl-CoA dehydratase (3-hydroxyoctadecanoyl-CoA), EC 4.2.1.17
   (S)-3-Hydroxyoctadecanoyl-CoA <=> H2O + (2E)-Octadecenoyl-CoA  (cytosol)

42. 3-hydroxyacyl-CoA dehydrogenase (3-oxooctadecanoyl-CoA), EC 1.1.1.35
   NAD + (S)-3-Hydroxyoctadecanoyl-CoA => H+ + NADH + 3-Oxostearoyl-CoA  (cytosol)
   Genes: NC_010628_1_4313348_4312551

43. Enoyl-CoA hydratase, EC 4.2.1.17
   H2O + H+ + Methacrylyl-CoA <=> 3-Hydroxyisobutyryl-CoA  (cytosol)

44. 3-Hydroxy-2-methylpropanoate:NAD+ oxidoreductase, EC 1.1.1.35
   NAD + (2R)-3-hydroxy-2-methylpropanoate <=> H+ + NADH + (2S)-2-methyl-3-oxopropanoate  (cytosol)
   Genes: NC_010628_1_4313348_4312551